Butanoate metabolism in [Ruminococcus] sp. CAG:724 (metagenomic species pangenome msp_0823)
Subsystem of Gut microbiome atlas model msp_0823, a genome-scale metabolic model of [Ruminococcus] sp. CAG:724 (metagenomic species pangenome msp_0823). It holds 5 reactions.
The model file names no subsystems; reactions are grouped by the subsystem or pathway that their identifiers have in BiGG, VMH, KEGG or MetaCyc, so a group may be only a fragment of its pathway.

1. butyraldehyde:NAD+ oxidoreductase (CoA-acetylating), EC 1.2.1.10, 1.2.1.57
   NAD + CoA + Butanal -> NADH + H+ + Butyryl-CoA  (cytosol)

2. 4-Hydroxybutanoate:NAD+ oxidoreductase, EC 1.1.1.61
   NADH + H+ + 4-Oxobutanoate -> NAD + 4-Hydroxybutanoate  (cytosol)

3. acetyl-CoA: 4-hydroxybutanoate CoA transferase, EC 2.8.3.-
   Acetyl-CoA + 4-Hydroxybutanoate <-> Acetate + 4-Hydroxybutyryl-CoA  (cytosol)

4. 4-hydroxybutyryl-CoA dehydratase, EC 4.2.1.120
   4-Hydroxybutyryl-CoA <-> H2O + 3-Butenoyl-CoA  (cytosol)

5. Vinylacetyl-CoA delta3-delta2-isomerase, EC 5.3.3.3
   3-Butenoyl-CoA <-> Crotonyl-CoA  (cytosol)